AGORA2 Salmonella enterica subsp enterica serovar Mbandaka str 2009K 0807: Glutathione metabolism
Organism: Salmonella enterica subsp enterica serovar Mbandaka str 2009K 0807
13 reactions and 22 genes.

reaction | equation | compartment | EC | gene rule | PMID
Alanyl Aminopeptidase (Cys-Gly) | L-cysteinylglycine + H2O -> L-cysteine + Glycine | cytosol | 3.4.11.1, 3.4.11.2, 3.4.11.23, 3.4.13.-, 3.4.13.18 | (SEEM1958_RS19250 or WP_001018214.1) or SEEM1958_RS21025 or SEEM1958_RS15365 or SEEM1958_RS18595 or SEEM1958_RS15930 or SEEM1958_RS06905 or (SEEM1958_RS20815 or SEEM1958_RS15930) | -
Gamma-Glutamylcysteine Synthetase | ATP + L-cysteine + L-glutamate -> ADP + gamma-L-Glutamyl-L-cysteine + H+ + phosphate | cytosol | 6.3.2.2 | SEEM1958_RS05845 or WP_023218829.1 or WP_000611821.1 | -
Glutathione Synthetase | ATP + gamma-L-Glutamyl-L-cysteine + Glycine -> ADP + Reduced glutathione + H+ + phosphate | cytosol | 6.3.2.3 | SEEM1958_RS04250 or WP_000593248.1 | -
Glutathione: 15-HPETE oxidoreductase | 15(S)-HPETE(1-) + 2 Reduced glutathione <-> Oxidized glutathione + H2O + (15S)-15-Hydroxy-5,8,11-cis-13-trans-eicosatetraenoate | cytosol | - | SEEM1958_RS13850 or WP_001181565.1 | -
glutathione disulfide reductase | 2 Reduced glutathione + NADP+ <-> Oxidized glutathione + H+ + NADPH | cytosol | 1.8.1.7 | SEEM1958_RS01300 | -
Glutathione Peroxidase | 2 Reduced glutathione + Hydrogen peroxide -> Oxidized glutathione + 2 H2O | cytosol | 1.11.1.9 | (WP_001181565.1 or SEEM1958_RS13850) or (WP_001181565.1 or SEEM1958_RS13850) | -
Glutathione:poly(4-glutamyl-cysteinyl)glycine 4-glutamylcysteinyltransferase | (gamma-Glutamylcysteine)n-glycine + Reduced glutathione <-> [Glu(-Cys)]n+1-Gly + Glycine | cytosol | - | WP_023219536.1 | -
(5-L-Glutamyl)-L-Amino-Acid 5-Glutamyltransferase (Cyclizing) | gamma-L-Glutamyl-L-cysteine -> 5-oxoprolinate + L-cysteine | cytosol | 2.3.2.4 | WP_001219167.1 | -
5-Oxoproline Amidohydrolase (ATP-Hydrolysing) (Ir) | 5-oxoprolinate + ATP + 2 H2O -> ADP + L-glutamate + H+ + phosphate | cytosol | 3.5.2.9 | WP_000105550.1 or SEEM1958_RS04340 | -
(5-Glutamyl)-peptide:amino-acid 5-glutamyltransferase | L-3-Cyanoalanine + L-glutamate + H+ <-> gamma-Glutamyl-beta-cyanoalanine + H2O | cytosol | 2.3.2.2 | SEEM1958_RS01560 | -
(5-Glutamyl)-peptide:amino-acid 5-glutamyltransferase | L-3-Cyanoalanine + L-glutamate + 2 H+ -> gamma-Glutamyl-3-aminopropiononitrile + CO2 + H2O | cytosol | 2.3.2.2 | SEEM1958_RS01560 | -
Gamma-glutamyltransferase | L-cysteinylglycine + L-glutamate -> Reduced glutathione + H2O | cytosol | 2.3.2.2 | SEEM1958_RS01560 | -
trypanothione:hydroperoxide oxidoreductase | N1,N8-Bis(glutathionyl)spermidine + Hydroperoxide <-> H2O + ROH + Trypanothione disulfide | cytosol | - | WP_001068686.1 | -